iAL1006 (Fxe/biomodels): Reactions with no subsystem (part 1 of 5)
Organism: an organism or community that the file does not name
1163 reactions and 913 genes.

1. O-succinyl-L-homoserine succinate-lyase (deaminating; 2-oxobutanoate-forming)
   H2O + O-succinyl-L-homoserine → NH3 + 2-oxobutanoate + succinate  (cytosol)
   Genes: Pc20g08350

2. acyl-CoA dehydrogenase
   heptadecanoyl-CoA + FAD → trans-heptadec-2-enoyl-CoA + FADH2  (mitochondria)
   Genes: Pc12g08530 or Pc14g00140 or Pc21g19000 or Pc20g15640 or Pc22g22700

3. enoyl-CoA hydratase
   trans-heptadec-2-enoyl-CoA + H2O ⇌ 3-hydroxyheptadecanoyl-CoA  (mitochondria)
   Genes: Pc22g21270 or Pc22g20810

4. 3-hydroxyacyl-CoA dehydrogenase
   3-hydroxyheptadecanoyl-CoA + NAD(+) → 3-oxoheptadecanoyl-CoA + NADH  (mitochondria)
   Genes: Pc13g06830 or Pc19g00460 or Pc19g00500 or Pc21g05290

5. 3-ketoacyl-CoA thiolase
   3-oxoheptadecanoyl-CoA + CoA → acetyl-CoA + pentadecanoyl-CoA  (mitochondria)
   Genes: Pc13g12930 or Pc21g04680

6. acetyl-CoA:L-glutamate N-acetyltransferase
   acetyl-CoA + L-glutamate → CoA + N-acetyl-L-glutamate  (mitochondria)
   Genes: Pc22g15960 or Pc15g00060

7. ATP:N-acetyl-L-glutamate 5-phosphotransferase
   ATP + N-acetyl-L-glutamate → ADP + N-acetyl-L-gamma-glutamyl phosphate  (mitochondria)
   Genes: Pc22g23250

8. N-acetyl-gamma-glutamyl-phosphate reductase (EC 1.2.1.38) and acetylglutamate kinase (EC 2.7.2.8)
   NADPH + N-acetyl-L-gamma-glutamyl phosphate → NADP(+) + N-acetyl-L-glutamate 5-semialdehyde + phosphate  (mitochondria)
   Genes: Pc22g23250

9. 5,10-methylenetetrahydrofolate:NADP+ oxidoreductase
   5,10-methylenetetrahydrofolate + NADP(+) → 5,10-methenyltetrahydrofolate + NADPH  (mitochondria)
   Genes: Pc20g03600

10. delta-1-pyrroline-5-carboxylate dehydrogenase
   L-glutamate 5-semialdehyde + H2O + NADP(+) → L-glutamate + NADPH  (mitochondria)
   Genes: Pc12g08900 or Pc13g01370 or Pc21g19920

11. N2-acetyl-L-ornithine:L-glutamate N-acetyltransferase
   L-glutamate + N2-acetyl-L-ornithine → N-acetyl-L-glutamate + L-ornithine  (mitochondria)
   Genes: Pc22g15960

12. carbamoyl-phosphate:L-ornithine carbamoyltransferase
   carbamoyl phosphate + L-ornithine → L-citrulline + phosphate  (mitochondria)

13. L-glutamate:NAD+ oxidoreductase (deaminating)
   L-glutamate + H2O + NAD(+) → 2-oxoglutarate + NADH + NH3  (mitochondria)
   Genes: Pc22g08300

14. 4-aminobutanoate:2-oxoglutarate aminotransferase
   2-oxoglutarate + gamma-aminobutyrate → L-glutamate + succinate semialdehyde  (mitochondria)
   Genes: Pc21g17880

15. L-aspartate:2-oxoglutarate aminotransferase
   2-oxoglutarate + L-aspartate ⇌ L-glutamate + oxaloacetate  (mitochondria)
   Genes: Pc22g13130 or Pc22g19440 or Pc22g00210

16. N2-acetyl-L-ornithine:2-oxoglutarate aminotransferase
   L-glutamate + N-acetyl-L-glutamate 5-semialdehyde → 2-oxoglutarate + N2-acetyl-L-ornithine  (mitochondria)
   Genes: Pc20g14810

17. L-2-aminoadipate:2-oxoglutarate aminotransferase
   2-oxoadipate + L-glutamate ⇌ 2-oxoglutarate + L-2-aminoadipate  (mitochondria)
   Genes: Pc16g13110 or Pc12g12140

18. acetyl-CoA:2-oxoglutarate C-acetyltransferase (thioester-hydrolysing, carboxymethyl forming)
   acetyl-CoA + 2-oxoglutarate + H2O → CoA + homocitrate  (mitochondria)
   Genes: Pc22g13190

19. methylcitrate dehydratase
   H2O + but-1-ene-1,2,4-tricarboxylate ⇌ homocitrate  (mitochondria)
   Genes: Pc20g13350

20. L-valine:2-oxoglutarate aminotransferase
   L-glutamate + 3-methyl-2-oxobutanoate ⇌ 2-oxoglutarate + L-valine  (mitochondria)
   Genes: Pc12g12060 or Pc22g16780 or Pc22g20630 or Pc21g10820 or Pc22g22510

21. 2-oxoglutarate:[dihydrolipoyllysine-residue succinyltransferase]-lipoyllysine 2-oxidoreductase (decarboxylating, acceptor-succinylating)
   2-oxoglutarate + lipoamide-[enzyme] → CO2 + S-succinyldihydrolipoamide-[enzyme]  (mitochondria)
   Genes: Pc22g04770

22. succinyl-CoA:enzyme N6-(dihydrolipoyl)lysine S-succinyltransferase
   CoA + S-succinyldihydrolipoamide-[enzyme] → dihydrolipoamide-[enzyme] + succinyl-CoA  (mitochondria)
   Genes: Pc20g08570

23. dihydrolipoamide:NAD+ oxidoreductase
   dihydrolipoamide-[enzyme] + NAD(+) → lipoamide-[enzyme] + NADH  (mitochondria)
   Genes: Pc20g04720

24. pyruvate:[dihydrolipoyllysine-residue acetyltransferase]-lipoyllysine 2-oxidoreductase (decarboxylating, acceptor-acetylating)
   lipoamide-[enzyme] + pyruvate → S-acetyldihydrolipoamide-[enzyme] + CO2  (mitochondria)
   Genes: Pc12g05620 or Pc22g11710

25. acetyl-CoA:enzyme N6-(dihydrolipoyl)lysine S-acetyltransferase
   S-acetyldihydrolipoamide-[enzyme] + CoA → acetyl-CoA + dihydrolipoamide-[enzyme]  (mitochondria)
   Genes: Pc14g00690 or Pc20g01630

26. O-acetylcarnitine mitochondrial membrane transport
   acetyl-CoA + carnitine ⇌ acetylcarnitine + CoA  (mitochondria)
   Genes: Pc20g15010

27. acetyl-CoA:oxaloacetate C-acetyltransferase (thioester-hydrolysing)
   acetyl-CoA + H2O + oxaloacetate ⇌ citrate + CoA  (mitochondria)
   Genes: Pc12g05400 or Pc20g13510

28. citrate hydro-lyase (cis-aconitate-forming)
   cis-aconitate + H2O ⇌ citrate  (mitochondria)
   Genes: Pc13g03110 or Pc22g02000

29. acetyl-CoA:3-methyl-2-oxobutanoate C-acetyltransferase (thioester-hydrolysing, carboxymethyl-forming)
   acetyl-CoA + H2O + 3-methyl-2-oxobutanoate → CoA + 2-isopropylmalate  (mitochondria)
   Genes: Pc21g23240

30. acetyl-CoA hydrolase
   acetyl-CoA + H2O → acetate + CoA  (mitochondria)
   Genes: Pc12g03130

31. acetate:CoA ligase (AMP-forming)
   acetate + ATP + CoA → acetyl-CoA + AMP + diphosphate  (mitochondria)
   Genes: Pc22g06680

32. 4-methyl-2-oxopentanoate:[dihydrolipoyllysine-residue (2-methylpropanoyl)transferase] lipoyllysine 2-oxidoreductase (decarboxylating, acceptor-2-methylpropanoylating)
   lipoamide-[enzyme] + 4-methyl-2-oxopentanoate → S-(3-methylbutanoyl)-dihydrolipoamide-[enzyme] + CO2  (mitochondria)
   Genes: Pc12g11200 or Pc12g08790

33. 3-methylbutanoyl-CoA:enzyme N6-(dihydrolipoyl)lysine S-(3-methylbutanoyl)transferase
   S-(3-methylbutanoyl)-dihydrolipoamide-[enzyme] + CoA → dihydrolipoamide-[enzyme] + 3-isovaleryl-CoA  (mitochondria)
   Genes: Pc22g05180

34. isovaleryl-CoA dehydrogenase
   FAD + 3-isovaleryl-CoA → 3-methylbut-2-enoyl-CoA + FADH2  (mitochondria)
   Genes: Pc21g01100

35. 3-methylcrotonoyl-CoA:carbon-dioxide ligase (ADP-forming)
   3-methylbut-2-enoyl-CoA + ATP + CO2 + H2O → ADP + trans-3-methylglutaconyl-CoA + phosphate  (mitochondria)
   Genes: Pc21g01060 and Pc21g01110

36. (S)-3-hydroxy-3-methylglutaryl-CoA hydro-lyase (trans-3-methylglutaconyl-CoA-forming)
   (S)-3-hydroxy-3-methylglutaryl-CoA ⇌ H2O + trans-3-methylglutaconyl-CoA  (mitochondria)
   Genes: Pc13g09810

37. 2-oxoadipate:lipoamde 2-oxidoreductase(decarboxylating and acceptor-succinylating)
   2-oxoadipate + lipoamide-[enzyme] → CO2 + S-glutaryldihydrolipoamide-[enzyme]  (mitochondria)
   Genes: Pc22g04770

38. glutaryl-CoA:dihydrolipoamide S-succinyltransferase
   CoA + S-glutaryldihydrolipoamide-[enzyme] → dihydrolipoamide-[enzyme] + glutaryl-CoA  (mitochondria)
   Genes: Pc20g08570

39. glutaryl-CoA:(acceptor) 2,3-oxidoreductase (decarboxylating)
   FAD + glutaryl-CoA → CO2 + crotonoyl-CoA + FADH2  (mitochondria)
   Genes: Pc20g07920

40. butanoyl-CoA:oxygen 2-oxidoreductase
   crotonoyl-CoA + FADH2 → butyryl-CoA + FAD  (mitochondria)
   Genes: Pc16g13490

41. acyl-CoA dehydrogenase
   butyryl-CoA + FAD → trans-but-2-enoyl-CoA + FADH2  (mitochondria)
   Genes: Pc12g08530 or Pc14g00140 or Pc21g19000 or Pc20g15640 or Pc22g22700

42. enoyl-CoA hydratase
   trans-but-2-enoyl-CoA + H2O ⇌ 3-hydroxybutyryl-CoA  (mitochondria)
   Genes: Pc22g21270 or Pc22g20810

43. 3-hydroxyacyl-CoA dehydrogenase
   3-hydroxybutyryl-CoA + NAD(+) ⇌ acetoacetyl-CoA + NADH  (mitochondria)
   Genes: Pc13g06830 or Pc19g00460 or Pc19g00500 or Pc21g05290

44. acetyl-CoA:acetyl-CoA C-acetyltransferase
   acetoacetyl-CoA + CoA → 2 acetyl-CoA  (mitochondria)
   Genes: Pc22g10140

45. (S)-3-hydroxybutanoyl-CoA:NADP+ oxidoreductase
   3-hydroxybutyryl-CoA + NADP(+) ⇌ acetoacetyl-CoA + NADPH  (mitochondria)
   Genes: Pc13g06830

46. carnitine O-acetyltransferase
   butyryl-CoA + carnitine ⇌ butyrylcarnitine + CoA  (mitochondria)
   Genes: Pc20g15010

47. (S)-3-hydroxybutanoyl-CoA hydro-lyase
   crotonoyl-CoA + H2O → 3-hydroxybutyryl-CoA  (mitochondria)
   Genes: Pc22g21270 or Pc22g20810

48. 2-oxobutanoate:[dihydrolipoyllysine-residue propionyltransferase]-lipoyllysine 2-oxidoreductase (decarboxylating, acceptor-propionylating)
   lipoamide-[enzyme] + 2-oxobutanoate → CO2 + S-propionyldihydrolipoamide-[enzyme]  (mitochondria)
   Genes: Pc22g04770

49. propionyl-CoA:enzyme N6-(dihydrolipoyl)lysine S-propionyltransferase
   CoA + S-propionyldihydrolipoamide-[enzyme] → dihydrolipoamide-[enzyme] + propionyl-CoA  (mitochondria)
   Genes: Pc20g08570

50. carnitine O-acetyltransferase
   carnitine + propionyl-CoA ⇌ CoA + propionylcarnitine  (mitochondria)
   Genes: Pc20g15010

51. propanoyl-CoA:oxaloacetate C-propanoyltransferase (thioester-hydrolysing, 1-carboxyethyl-forming)
   H2O + oxaloacetate + propionyl-CoA → 2-methylcitrate + CoA  (mitochondria)
   Genes: Pc20g13510

52. 2-hydroxybutane-1,2,3-tricarboxylate hydro-lyase
   (Z)-but-2-ene-1,2,3-tricarboxylate + H2O ⇌ 2-methylcitrate  (mitochondria)
   Genes: Pc20g13350 or Pc12g11930

53. (S)-3-methyl-2-oxopentanoate:[dihydrolipoyllysine-residue (2-methylpropanoyl)transferase] lipoyllysine 2-oxidoreductase (decarboxylating, acceptor-2-methylpropanoylating)
   lipoamide-[enzyme] + 3-methyl-2-oxopentanoate → S-(2-methylbutanoyl)-dihydrolipoamide-[enzyme] + CO2  (mitochondria)
   Genes: Pc12g11200 or Pc12g08790

54. (S)-2-methylbutanoyl-CoA:enzyme N6-(dihydrolipoyl)lysine S-(2-methylbutanoyl)transferase
   S-(2-methylbutanoyl)-dihydrolipoamide-[enzyme] + CoA → dihydrolipoamide-[enzyme] + 2-methylbutanoyl-CoA  (mitochondria)
   Genes: Pc22g05180

55. (S)-2-methylbutanoyl-CoA:acceptor 2,3-oxidoreductase
   FAD + 2-methylbutanoyl-CoA → FADH2 + 2-methylcrotonoyl-CoA  (mitochondria)
   Genes: Pc16g13490

56. (2S,3S)-3-hydroxy-2-methylbutanoyl-CoA hydro-liase
   H2O + 2-methylcrotonoyl-CoA → (S)-3-hydroxy-2-methylbutyryl-CoA  (mitochondria)
   Genes: Pc22g20370 or Pc22g20810

57. (2S,3S)-3-hydroxy-2-methylbutanoyl-CoA:NAD+ oxidoreductase
   (S)-3-hydroxy-2-methylbutyryl-CoA + NAD(+) ⇌ 2-methylacetoacetyl-CoA + NADH  (mitochondria)
   Genes: Pc19g00500 or Pc13g10010 or Pc21g05290 or (Pc22g09670 and Pc13g12440 and Pc19g00460 and Pc19g00500) or Pc13g10010 or Pc21g05290 or (Pc22g09670 and Pc22g00240)

58. acetyl-CoA:propanoyl-CoA 2-C-acetyltransferase; 2-methylacetoacetyl-CoA thiolase
   CoA + 2-methylacetoacetyl-CoA → acetyl-CoA + propionyl-CoA  (mitochondria)
   Genes: Pc13g12930 or Pc21g04680

59. 3-methyl-2-oxobutanoate:[dihydrolipoyllysine-residue (2-methylpropanoyl)transferase] lipoyllysine 2-oxidoreductase (decarboxylating, acceptor-2-methylpropanoylating)
   lipoamide-[enzyme] + 3-methyl-2-oxobutanoate → CO2 + S-(2-methylpropionyl)-dihydrolipoamide-[enzyme]  (mitochondria)
   Genes: Pc12g11200 or Pc12g08790

60. 2-methylpropanoyl-CoA:enzyme N6-(dihydrolipoyl)lysine S-(2-methylpropanoyl)transferase
   CoA + S-(2-methylpropionyl)-dihydrolipoamide-[enzyme] → dihydrolipoamide-[enzyme] + isobutyryl-CoA  (mitochondria)
   Genes: Pc22g05180

61. 2-methylpropanoyl-CoA:(acceptor) 2,3-oxidoreductase
   FAD + isobutyryl-CoA → FADH2 + methacrylyl-CoA  (mitochondria)
   Genes: Pc16g13490

62. (S)-3-hydroxyisobutyryl-CoA hydro-lyase
   H2O + methacrylyl-CoA → (S)-3-hydroxyisobutyryl-CoA  (mitochondria)
   Genes: Pc22g20370 or Pc22g20810

63. 3-hydroxy-2-methylpropanoyl-CoA hydrolase
   (S)-3-hydroxyisobutyryl-CoA + H2O → CoA + 3-hydroxy-2-methylpropanoate  (mitochondria)
   Genes: Pc21g08400

64. 3-hydroxy-2-methylpropanoate:NAD+ oxidoreductase
   3-hydroxy-2-methylpropanoate + NAD(+) ⇌ 3-oxo-2-methylpropanoate + NADH  (mitochondria)
   Genes: Pc21g20910 or Pc19g00460

65. 2-methyl-3-oxopropanoate:NAD+ oxidoreductase (CoA-propanoylating)
   CoA + 3-oxo-2-methylpropanoate + NAD(+) → CO2 + NADH + propionyl-CoA  (mitochondria)
   Genes: Pc20g11520 or Pc22g02810

66. succinyl-CoA:acetoacetate CoA-transferase
   acetoacetate + succinyl-CoA → acetoacetyl-CoA + succinate  (mitochondria)
   Genes: Pc14g00590 and Pc22g03940

67. succinate:ubiquinone oxidoreductase
   fumarate + ubiquinol ⇌ ubiquinone + succinate  (mitochondria)
   Genes: Pc22g14260 and Pc06g01810 and Pc21g09900 and Pc20g06030

68. succinate:CoA ligase (GDP-forming)
   GDP + phosphate + succinyl-CoA ⇌ CoA + GTP + succinate  (mitochondria)
   Genes: Pc12g06870 and Pc13g13290 and Pc13g06650 and Pc20g10080

69. succinate:CoA ligase (ADP-forming)
   ADP + phosphate + succinyl-CoA ⇌ ATP + CoA + succinate  (mitochondria)
   Genes: Pc12g06870 and Pc13g13290 and Pc13g06650 and Pc20g10080

70. (2S,3R)-3-hydroxybutane-1,2,3-tricarboxylate pyruvate-lyase (succinate-forming)
   methylisocitrate ⇌ pyruvate + succinate  (mitochondria)
   Genes: Pc22g23150

71. pyruvate:carbon-dioxide ligase (ADP-forming)
   ATP + CO2 + H2O + pyruvate → ADP + oxaloacetate + phosphate  (mitochondria)
   Genes: Pc22g15180

72. (S)-malate:NAD+ oxidoreductase
   (S)-malate + NAD(+) ⇌ NADH + oxaloacetate  (mitochondria)
   Genes: Pc20g01610

73. pyruvate:pyruvate acetaldehydetransferase (decarboxylating)
   2 pyruvate → 2-acetolactate + CO2  (mitochondria)
   Genes: (Pc13g10120 and Pc22g18410) or Pc20g11440 or Pc22g23110

74. (S)-2-acetolactate methylmutase
   2-acetolactate → (R)-3-hydroxy-3-methyl-2-oxobutanoate  (mitochondria)
   Genes: Pc13g15810

75. (R)-2,3-dihydroxy-3-methylbutanoate:NADP+ oxidoreductase (isomerizing)
   (R)-3-hydroxy-3-methyl-2-oxobutanoate + NADPH → (R)-2,3-dihydroxy-3-methylbutanoate + NADP(+)  (mitochondria)
   Genes: Pc13g15810

76. (R)-2,3-dihydroxy-3-methylbutanoate hydro-lyase
   (R)-2,3-dihydroxy-3-methylbutanoate → H2O + 3-methyl-2-oxobutanoate  (mitochondria)
   Genes: Pc22g11360 or Pc13g02430 or Pc22g22710

77. 5,10-methylenetetrahydrofolate:3-methyl-2-oxobutanoate hydroxymethyltransferase
   H2O + 5,10-methylenetetrahydrofolate + 3-methyl-2-oxobutanoate → 2-dehydropantoate + tetrahydrofolate  (mitochondria)
   Genes: Pc12g08040 or Pc16g10000

78. formate:tetrahydrofolate ligase (ADP-forming)
   ATP + formate + tetrahydrofolate → ADP + 10-formyltetrahydrofolate + phosphate  (mitochondria)
   Genes: Pc20g03600

79. 5-formyltetrahydrofolate cyclo-ligase
   ATP + 10-formyltetrahydrofolate → ADP + 5-methyltetrahydrofolate + phosphate  (mitochondria)
   Genes: Pc20g01330

80. 5,10-methenyltetrahydrofolate 5-hydrolase (decyclizing)
   10-formyltetrahydrofolate → H2O + 5,10-methenyltetrahydrofolate  (mitochondria)
   Genes: Pc20g03600

81. 10-formyltetrahydrofolate:L-methionyl-tRNA N-formyltransferase
   10-formyltetrahydrofolate + L-methionyl-tRNA(Met) → N-formylmethionyl-tRNA(fMet) + tetrahydrofolate  (mitochondria)
   Genes: Pc14g01950

82. artificial protein synthesis (included for connectivity)
   L-alanyl-tRNA(Ala) [cytosol] + L-arginyl-tRNA(Arg) [cytosol] + L-asparaginyl-tRNA(Asn) [cytosol] + L-asparaginyl-tRNA(Asn) [mitochondria] + L-aspartyl-tRNA(Asp) [cytosol] + L-aspartyl-tRNA(Asp) [mitochondria] + L-cysteinyl-tRNA(Cys) [cytosol] + N-formylmethionyl-tRNA(fMet) [mitochondria] + L-glutaminyl-tRNA(Gln) [cytosol] + L-glutaminyl-tRNA(Gln) [mitochondria] + L-glutamyl-tRNA(Glu) [cytosol] + L-glutamyl-tRNA(Glu) [mitochondria] + glycyl-tRNA(Gly) [cytosol] + L-histidyl-tRNA(His) [cytosol] + L-isoleucyl-tRNA(Ile) [cytosol] + L-isoleucyl-tRNA(Ile) [mitochondria] + L-leucyl-tRNA(Leu) [cytosol] + L-lysyl-tRNA(Lys) [cytosol] + L-methionyl-tRNA(Met) [cytosol] + L-methionyl-tRNA(Met) [mitochondria] + L-phenylalanyl-tRNA(Phe) [cytosol] + L-prolyl-tRNA(Pro) [cytosol] + L-seryl-tRNA(Ser) [cytosol] + L-threonyl-tRNA(Thr) [cytosol] + L-threonyl-tRNA(Thr) [mitochondria] + L-tryptophanyl-tRNA(Trp) [cytosol] + L-tryptophanyl-tRNA(Trp) [mitochondria] + L-tyrosyl-tRNA(Tyr) [cytosol] + L-tyrosyl-tRNA(Tyr) [mitochondria] + L-valyl-tRNA(Val) [cytosol] → artificial protein [cytosol] + 20 transfer RNA [cytosol] + 10 transfer RNA [mitochondria]

83. L-phenylalanine:tRNA(Ala) ligase (AMP-forming)
   ATP + L-phenylalanine + transfer RNA → AMP + L-phenylalanyl-tRNA(Phe) + diphosphate  (cytosol)
   Genes: Pc12g07420 and Pc18g05340

84. L-tryptophan -tRNA(Trp) ligase (AMP-forming)
   ATP + transfer RNA + L-tryptophan → AMP + diphosphate + L-tryptophanyl-tRNA(Trp)  (cytosol)
   Genes: Pc20g05510

85. L-histidine:tRNA(His) ligase (AMP-forming)
   ATP + L-histidine + transfer RNA → AMP + L-histidyl-tRNA(His) + diphosphate  (cytosol)
   Genes: Pc22g02880

86. L-isoleucine:tRNA(Ile) ligase (AMP-forming)
   ATP + L-isoleucine + transfer RNA → AMP + L-isoleucyl-tRNA(Ile) + diphosphate  (cytosol)
   Genes: Pc16g12120

87. L-valine:tRNAVal ligase (AMP-forming)
   ATP + transfer RNA + L-valine → AMP + diphosphate + L-valyl-tRNA(Val)  (cytosol)
   Genes: Pc20g09480

88. L-leucine:tRNA(Leu) ligase (AMP-forming)
   ATP + L-leucine + transfer RNA → AMP + L-leucyl-tRNA(Leu) + diphosphate  (cytosol)
   Genes: Pc22g02510 or Pc12g04280

89. L-lysine:tRNALys ligase (AMP-forming)
   ATP + L-lysine + transfer RNA → AMP + L-lysyl-tRNA(Lys) + diphosphate  (cytosol)
   Genes: Pc12g09250 or Pc16g09340

90. L-methionine:tRNAMet ligase (AMP-forming)
   ATP + L-methionine + transfer RNA → AMP + L-methionyl-tRNA(Met) + diphosphate  (cytosol)
   Genes: Pc13g07310

91. L-tyrosine:tRNA(Tyr) ligase (AMP-forming)
   ATP + transfer RNA + L-tyrosine → AMP + diphosphate + L-tyrosyl-tRNA(Tyr)  (cytosol)
   Genes: Pc21g18870

92. L-threonine:tRNA(Thr) ligase (AMP-forming)
   ATP + L-threonine + transfer RNA → AMP + diphosphate + L-threonyl-tRNA(Thr)  (cytosol)
   Genes: Pc22g03830

93. L-glutamine:tRNA(Gln) ligase (AMP-forming)
   ATP + L-glutamine + transfer RNA → AMP + L-glutaminyl-tRNA(Gln) + diphosphate  (cytosol)
   Genes: Pc13g02680

94. glycine:tRNA(Gly) ligase (AMP-forming)
   ATP + glycine + transfer RNA → AMP + glycyl-tRNA(Gly) + diphosphate  (cytosol)
   Genes: Pc20g01010

95. L-serine:tRNA(Ser) ligase (AMP-forming)
   ATP + L-serine + transfer RNA → AMP + diphosphate + L-seryl-tRNA(Ser)  (cytosol)
   Genes: Pc13g09170 or Pc20g00490

96. L-cysteine:tRNA(Cys) ligase (AMP-forming)
   ATP + L-cysteine + transfer RNA → AMP + L-cysteinyl-tRNA(Cys) + diphosphate  (cytosol)
   Genes: Pc22g14160

97. L-proline:tRNA(Pro) ligase (AMP-forming)
   ATP + L-proline + transfer RNA → AMP + diphosphate + L-prolyl-tRNA(Pro)  (cytosol)
   Genes: Pc21g02050 or Pc16g07440

98. L-glutamate:tRNA(Glu) ligase (AMP-forming)
   ATP + L-glutamate + transfer RNA → AMP + L-glutamyl-tRNA(Glu) + diphosphate  (cytosol)
   Genes: Pc21g15760

99. L-glutamate-semialdehyde: NADP+ oxidoreductase (L-glutamyl-tRNA(Glu)-forming)
   L-glutamyl-tRNA(Glu) + NADPH → (S)-4-amino-5-oxopentanoate + NADP(+) + transfer RNA  (cytosol)

100. (S)-4-amino-5-oxopentanoate 4,5-aminomutase
   (S)-4-amino-5-oxopentanoate → 5-aminolevulinate  (cytosol)
   Genes: Pc13g13140

101. 5-aminolevulinate hydro-lyase (adding 5-aminolevulinate and cyclizing; porphobilinogen-forming)
   2 5-aminolevulinate → 2 H2O + porphobilinogen  (cytosol)
   Genes: Pc16g01700

102. porphobilinogen:(4-[2-carboxyethyl]-3-[carboxymethyl]pyrrol-2-yl)methyltransferase (hydrolysing)
   H2O + 4 porphobilinogen → hydroxymethylbilane + 4 NH3  (cytosol)
   Genes: Pc21g06870 or Pc22g16690

103. hydroxymethylbilane hydro-lyase(cyclizing)
   hydroxymethylbilane → H2O + uroporphyrinogen III  (cytosol)
   Genes: Pc22g01660

104. S-adenosyl-L-methionine:uroporphyrinogen-III C-methyltransferase
   S-adenosyl-L-methionine + uroporphyrinogen III → precorrins + S-adenosyl-L-homocysteine  (cytosol)
   Genes: Pc20g03160 or Pc20g01650

105. S-adenosyl-L-methionine:uroporphyrin-III C-methyltransferase
   NAD(+) + precorrins → NADH + sirohydrochlorin  (cytosol)
   Genes: Pc20g01650

106. S-adenosyl-L-methionine:uroporphyrin-III C-methyltransferase
   sirohydrochlorin → siroheme  (cytosol)
   Genes: Pc20g01650

107. cofactor pool
   biotin [cytosol] + CoA [cytosol] + FAD [mitochondria] + folates [mitochondria] + heme a [mitochondria] + NADH [cytosol] + NADPH [cytosol] + ubiquinone [cytosol] + siroheme [cytosol] + thiamin diphosphate [cytosol] + tetrahydrofolyl-(Glu)n [cytosol] → cofactors [cytosol]

108. biomass formation
   0.04 amino acid pool [cytosol] + 104 ATP [cytosol] + 0.25 cellwall [cytosol] + 0.0001 cofactors [cytosol] + 0.01 deoxyribonucleic acids [cytosol] + 0.005 glycerides and free fatty acids [cytosol] + 104 H2O [cytosol] + other lipids [cytosol] + 0.035 phospholipids [extracellular] + 0.45 protein [cytosol] + 0.08 ribonucleic acids [cytosol] + 0.01 sterol esters [cytosol] → 104 ADP [cytosol] + biomass [cytosol] + 104 phosphate [cytosol]

109. S-adenosyl-L-homocysteine hydrolase
   H2O + S-adenosyl-L-homocysteine → adenosine + L-homocysteine  (cytosol)
   Genes: Pc16g05080

110. ATP:adenosine 5'-phosphotransferase
   adenosine + ATP → ADP + AMP  (cytosol)
   Genes: Pc21g17460

111. adenosine:phosphate alpha-D-ribosyltransferase
   adenine + D-ribose 1-phosphate ⇌ adenosine + phosphate  (cytosol)
   Genes: Pc12g04650

112. adenosine aminohydrolase
   adenosine + H2O → inosine + NH3  (cytosol)

113. inosine:phosphate alpha-D-ribosyltransferase
   hypoxanthine + D-ribose 1-phosphate ⇌ inosine + phosphate  (cytosol)
   Genes: Pc12g04650

114. ATP:inosine 5'-phosphotransferase
   ATP + inosine → ADP + IMP  (cytosol)
   Genes: Pc21g17460

115. IMP:NAD+ oxidoreductase
   H2O + IMP + NAD(+) → NADH + xanthosine 5'-phosphate  (cytosol)
   Genes: Pc13g07630 or Pc18g05320

116. xanthosine 5'-phosphate phosphohydrolase
   H2O + xanthosine 5'-phosphate → phosphate + xanthosine  (cytosol)
   Genes: Pc22g00320

117. xanthosine:orthophosphate ribosyltransferase
   D-ribose 1-phosphate + xanthine ⇌ phosphate + xanthosine  (cytosol)
   Genes: Pc12g04650

118. xanthosine-5'-phosphate:L-glutamine amido-ligase (AMP-forming)
   ATP + L-glutamine + H2O + xanthosine 5'-phosphate → AMP + L-glutamate + GMP + diphosphate  (cytosol)
   Genes: Pc12g16160 or Pc21g05560

119. folylpolyglutamate synthetase
   ATP + L-glutamate + tetrahydrofolate → ADP + phosphate + tetrahydrofolyl-(Glu)n  (cytosol)
   Genes: Pc13g07660

120. aromatic-amino-acid transaminase
   4-methylthio-2-oxobutanoate + L-glutamate → 2-oxoglutarate + L-methionine  (cytosol)
   Genes: Pc12g11860 or Pc22g05940

121. L-ornithine:2-oxo-acid aminotransferase
   2-oxoglutarate + L-ornithine → L-glutamate + L-glutamate 5-semialdehyde  (cytosol)
   Genes: Pc18g03600

122. 3-phosphoserine:2-oxoglutarate aminotransferase
   L-glutamate + 3-phosphonooxypyruvate → O-phospho-L-serine + 2-oxoglutarate  (cytosol)
   Genes: Pc12g04370

123. O-phospho-L-serine phosphohydrolase
   O-phospho-L-serine + H2O → phosphate + L-serine  (cytosol)
   Genes: Pc22g02600 or Pc20g03210

124. acetyl-CoA:L-serine O-acetyltransferase
   acetyl-CoA + L-serine → O-acetyl-L-serine + CoA  (cytosol)
   Genes: Pc22g16570

125. O3-acetyl-L-serine:hydrogen-sulfide
   O-acetyl-L-serine + H2S → acetate + L-cysteine  (cytosol)
   Genes: Pc13g05990

126. acetate:CoA ligase (AMP-forming)
   acetate + ATP + CoA → acetyl-CoA + AMP + diphosphate  (cytosol)
   Genes: Pc22g06680

127. acetyl-CoA:L-homoserine O-acetyltransferase
   acetyl-CoA + L-homoserine ⇌ CoA + O-acetyl-L-homoserine  (cytosol)
   Genes: Pc06g01250 or Pc22g16570 or Pc21g18210

128. O-acetyl-L-homoserine:hydrogen sulfide S-(3-amino-3-carboxypropyl)transferase
   H2S + O-acetyl-L-homoserine → acetate + L-homocysteine  (cytosol)
   Genes: Pc23g00630 or Pc12g05420

129. ATP:acetate phosphotransferase
   acetate + ATP → acetyl phosphate + ADP  (cytosol)
   Genes: Pc18g00650

130. S-adenosyl-L-methionine:L-homocysteine S-methyltransferase
   L-homocysteine + S-adenosyl-L-methionine → L-methionine + S-adenosyl-L-homocysteine  (cytosol)
   Genes: Pc22g15090

131. ATP:L-methionine S-adenosyltransferase
   ATP + H2O + L-methionine → phosphate + diphosphate + S-adenosyl-L-methionine  (cytosol)
   Genes: Pc21g14980 and Pc16g04380

132. S-adenosyl-L-methionine:8-amino-7-oxononanoate aminotransferase
   8-amino-7-oxononanoate + S-adenosyl-L-methionine → 7,8-diaminononanoate + S-adenosyl-4-methylthio-2-oxobutanoate  (cytosol)
   Genes: Pc21g23440 or Pc22g12630

133. 7,8-diaminononanoate:carbon-dioxide cyclo-ligase
   ATP + CO2 + 7,8-diaminononanoate → ADP + dethiobiotin + phosphate  (cytosol)

134. biotin synthase
   biotin ⇌ dethiobiotin + sulfur  (cytosol)
   Genes: Pc20g13470

135. biotin synthase
   dethiobiotin + sulfur + 2 S-adenosyl-L-methionine → biotin + 2 deoxyadenosine + 2 L-methionine  (cytosol)
   Genes: Pc21g23070

136. ATP:biotin adenylyltransferase
   ATP + biotin → biotinyl-5'-AMP + diphosphate  (cytosol)

137. biotinyl-5'-AMP:apo-[carboxylase] ligase (AMP-forming)
   apo-[carboxylase] + biotinyl-5'-AMP → AMP + holo-[carboxylase]  (cytosol)

138. biotin-carboxyl-carrier-protein:carbon-dioxide ligase (ADP-forming)
   ATP + holo-[carboxylase] + CO2 + H2O → ADP + carboxybiotin-carboxyl-carrier protein + phosphate  (cytosol)
   Genes: Pc13g03920

139. acetyl-CoA:carbon-dioxide ligase (ADP-forming)
   acetyl-CoA + carboxybiotin-carboxyl-carrier protein ⇌ holo-[carboxylase] + malonyl-CoA  (cytosol)
   Genes: Pc13g03920

140. spontaneous conversion
   holo-[carboxylase] + H2O → apo-[carboxylase] + biotin  (cytosol)

141. malonyl CoA-acyl carrier protein transacylase
   acyl-carrier protein + malonyl-CoA ⇌ CoA + malonyl-[acp]  (cytosol)
   Genes: Pc21g10870

142. 3-oxoacyl-[acyl-carrier-protein] synthase
   lauroyl-[acp] + malonyl-[acp] → acyl-carrier protein + 3-oxomyristoyl-[acp] + CO2  (cytosol)
   Genes: Pc14g00750 or Pc21g10840 or Pc22g09030

143. [ACP]acetyltransferase
   acyl-carrier protein + myristoyl-CoA ⇌ myristoyl-[acp] + CoA  (cytosol)
   Genes: Pc14g00740

144. acyl-ACP-hydrolase
   myristoyl-[acp] + H2O → acyl-carrier protein + myristate  (cytosol)
   Genes: Pc14g00740 or Pc21g10870

145. [ACP]acetyltransferase
   acyl-carrier protein + palmitoyl-CoA ⇌ palmitoyl-[acp] + CoA  (cytosol)
   Genes: Pc14g00740

146. acyl-ACP-hydrolase
   palmitoyl-[acp] + H2O → acyl-carrier protein + palmitate  (cytosol)
   Genes: Pc14g00740 or Pc21g10870

147. [ACP]acetyltransferase
   acyl-carrier protein + lauroyl-CoA ⇌ lauroyl-[acp] + CoA  (cytosol)
   Genes: Pc14g00740

148. enoyl-ACP reductase
   lauroyl-[acp] + NADP(+) ⇌ trans-dodec-2-enoyl-[acp] + NADPH  (cytosol)
   Genes: Pc14g00740

149. 3-hydroxypalmitoyl-[acyl-carrier-protein] dehydratase
   3-hydroxylauroyl-[acp] ⇌ trans-dodec-2-enoyl-[acp] + H2O  (cytosol)
   Genes: Pc14g00740

150. acyl-ACP-hydrolase
   lauroyl-[acp] + H2O → acyl-carrier protein + laurate  (cytosol)
   Genes: Pc14g00740 or Pc21g10870

151. [ACP]acetyltransferase
   acyl-carrier protein + decanoyl-CoA ⇌ decanoyl-[acp] + CoA  (cytosol)
   Genes: Pc14g00740

152. 3-oxoacyl-[acyl-carrier-protein] synthase
   decanoyl-[acp] + malonyl-[acp] → acyl-carrier protein + 3-oxolauroyl-[acp] + CO2  (cytosol)
   Genes: Pc14g00750 or Pc21g10840 or Pc22g09030

153. [ACP]acetyltransferase
   acyl-carrier protein + octanoyl-CoA ⇌ octanoyl-[acp] + CoA  (cytosol)
   Genes: Pc14g00740

154. acyl-ACP-hydrolase
   octanoyl-[acp] + H2O → acyl-carrier protein + octanoate  (cytosol)
   Genes: Pc14g00740 or Pc21g10870

155. [ACP]acetyltransferase
   acyl-carrier protein + hexanoyl-CoA ⇌ hexanoyl-[acp] + CoA  (cytosol)
   Genes: Pc14g00740

156. acyl-ACP-hydrolase
   hexanoyl-[acp] + H2O → acyl-carrier protein + hexanoate  (cytosol)
   Genes: Pc14g00740 or Pc21g10870

157. [ACP]acetyltransferase
   acyl-carrier protein + pentadecanoyl-CoA ⇌ pentadecanoyl-[acp] + CoA  (cytosol)
   Genes: Pc14g00740

158. acyl-ACP-hydrolase
   pentadecanoyl-[acp] + H2O → acyl-carrier protein + pentadecanoate  (cytosol)
   Genes: Pc14g00740 or Pc21g10870

159. [ACP]acetyltransferase
   acyl-carrier protein + heptadecanoyl-CoA ⇌ heptadecanoyl-[acp] + CoA  (cytosol)
   Genes: Pc14g00740

160. stearoyl-CoA 9-desaturase
   heptadecanoyl-[acp] + NADH + O2 → heptadecenoyl-[acp] + 2 H2O + NAD(+)  (cytosol)
   Genes: Pc20g01400 or Pc13g14370

161. acyl-ACP-hydrolase
   heptadecenoyl-[acp] + H2O → acyl-carrier protein + heptadecenoate  (cytosol)
   Genes: Pc14g00740 or Pc21g10870

162. [ACP]acetyltransferase
   acyl-carrier protein + tridecanoyl-CoA ⇌ tridecanoyl-[acp] + CoA  (cytosol)
   Genes: Pc14g00740

163. acyl-ACP-hydrolase
   tridecanoyl-[acp] + H2O → acyl-carrier protein + tridecanoate  (cytosol)
   Genes: Pc14g00740 or Pc21g10870

164. [ACP]acetyltransferase
   acyl-carrier protein + undecanoyl-CoA ⇌ undecanoyl-[acp] + CoA  (cytosol)
   Genes: Pc14g00740

165. acyl-ACP-hydrolase
   undecanoyl-[acp] + H2O → acyl-carrier protein + undecanoate  (cytosol)
   Genes: Pc14g00740 or Pc21g10870

166. [ACP]acetyltransferase
   acyl-carrier protein + nonanoyl-CoA ⇌ nonanoyl-[acp] + CoA  (cytosol)
   Genes: Pc14g00740

167. acyl-ACP-hydrolase
   nonanoyl-[acp] + H2O → acyl-carrier protein + nonanoate  (cytosol)
   Genes: Pc14g00740 or Pc21g10870

168. [ACP]acetyltransferase
   acyl-carrier protein + butyryl-CoA ⇌ butyryl-[acp] + CoA  (cytosol)
   Genes: Pc14g00740

169. enoyl-ACP reductase
   trans-but-2-enoyl-[acp] + NADPH ⇌ butyryl-[acp] + NADP(+)  (cytosol)
   Genes: Pc14g00740

170. 3-oxoacyl-[acyl-carrier-protein] synthase
   butyryl-[acp] + malonyl-[acp] → acyl-carrier protein + 3-oxohexanoyl-[acp] + CO2  (cytosol)
   Genes: Pc14g00750 or Pc21g10840 or Pc22g09030

171. acetyl coenzyme A-acyl-carrier-protein transacylase
   acetyl-CoA + acyl-carrier protein → acetyl-[acp] + CoA  (cytosol)
   Genes: Pc14g00740

172. 3-oxoacyl-[acyl-carrier-protein] synthase
   acetyl-[acp] + malonyl-[acp] → acetoacetyl-[acp] + acyl-carrier protein + CO2  (cytosol)
   Genes: Pc14g00750 or Pc21g10840 or Pc22g09030

173. 3-oxoacyl-[acyl-carrier-protein] reductase
   3-hydroxybutyryl-[acp] + NADP(+) ⇌ acetoacetyl-[acp] + NADPH  (cytosol)
   Genes: Pc16g05150 or Pc16g12960 or Pc21g10840 or Pc21g17680 or Pc21g20220 or Pc21g21810

174. [ACP]acetyltransferase
   acyl-carrier protein + heptanoyl-CoA ⇌ heptanoyl-[acp] + CoA  (cytosol)
   Genes: Pc14g00740

175. 3-oxoacyl-[acyl-carrier-protein] synthase
   heptanoyl-[acp] + malonyl-[acp] → acyl-carrier protein + 3-oxononanoyl-[acp] + CO2  (cytosol)
   Genes: Pc14g00750 or Pc21g10840 or Pc22g09030

176. [ACP]acetyltransferase
   acyl-carrier protein + pentanoyl-CoA ⇌ pentanoyl-[acp] + CoA  (cytosol)
   Genes: Pc14g00740

177. acyl-ACP-hydrolase
   pentanoyl-[acp] + H2O → acyl-carrier protein + valerate  (cytosol)
   Genes: Pc14g00740 or Pc21g10870

178. [ACP]acetyltransferase
   acyl-carrier protein + heptadecenoyl-CoA ⇌ heptadecenoyl-[acp] + CoA  (cytosol)
   Genes: Pc14g00740

179. [ACP]acetyltransferase
   acyl-carrier protein + hexadecenoyl-CoA ⇌ hexadecenoyl-[acp] + CoA  (cytosol)
   Genes: Pc14g00740

180. oleate delta-12 desaturase
   hexadecenoyl-[acp] + NADH + O2 → hexadecadienoyl-[acp] + 2 H2O + NAD(+)  (cytosol)
   Genes: Pc12g03490 or Pc13g13170 or Pc22g24730

181. acyl-ACP-hydrolase
   hexadecadienoyl-[acp] + H2O → acyl-carrier protein + hexadecadienoate  (cytosol)
   Genes: Pc14g00740 or Pc21g10870

182. [ACP]acetyltransferase
   acyl-carrier protein + hexadecadienoyl-CoA ⇌ hexadecadienoyl-[acp] + CoA  (cytosol)
   Genes: Pc14g00740

183. [ACP]acetyltransferase
   acyl-carrier protein + octadecatrienoyl-CoA ⇌ octadecatrienoyl-[acp] + CoA  (cytosol)
   Genes: Pc14g00740

184. acyl-ACP-hydrolase
   octadecatrienoyl-[acp] + H2O → acyl-carrier protein + octadecatrienoate  (cytosol)
   Genes: Pc14g00740 or Pc21g10870

185. [ACP]acetyltransferase
   acyl-carrier protein + acyl-CoA ⇌ acyl-[acp] + CoA  (cytosol)
   Genes: Pc14g00740

186. 1-acylglycerol-3-phosphate O-acyltransferase
   acyl-[acp] + monoacylglycerol phosphates → acyl-carrier protein + phosphatidate  (cytosol)
   Genes: Pc20g09020 or Pc13g04040

187. [ACP]acetyltransferase
   acyl-carrier protein + octadecenoyl-CoA ⇌ octadecenoyl-[acp] + CoA  (cytosol)
   Genes: Pc14g00740

188. oleate delta-12 desaturase
   octadecenoyl-[acp] + NADH + O2 → octadecadienoyl-[acp] + 2 H2O + NAD(+)  (cytosol)
   Genes: Pc12g03490 or Pc13g13170 or Pc22g24730

189. stearoyl-CoA 15-desaturase
   octadecadienoyl-[acp] + NADH + O2 → octadecatrienoyl-[acp] + 2 H2O + NAD(+)  (cytosol)
   Genes: Pc13g13170

190. ethanol:NAD+ oxidoreductase
   ethanol + NAD(+) ⇌ acetaldehyde + NADH  (cytosol)
   Genes: Pc12g07100 or Pc21g22820 or Pc21g09020 or Pc12g13440 or Pc16g03140 or Pc22g24580 or Pc13g07960 or Pc12g10630 or Pc12g06930

191. 2-deoxy-D-ribose-5-phosphate acetaldehyde-lyase (D-glyceraldehyde-3-phosphate-forming)
   2-deoxy-D-ribose 5-phosphate ⇌ acetaldehyde + D-glyceraldehyde 3-phosphate  (cytosol)
   Genes: Pc20g03170

192. L-threonine acetaldehyde-lyase (glycine-forming)
   L-threonine ⇌ acetaldehyde + glycine  (cytosol)
   Genes: Pc12g01020

193. ethanol:NADP+ oxidoreductase
   ethanol + NADP(+) ⇌ acetaldehyde + NADPH  (cytosol)
   Genes: Pc20g04010 or Pc16g00450 or Pc21g12260 or Pc18g00530

194. acetaldehyde:NADP+ oxidoreductase
   acetaldehyde + H2O + NADP(+) → acetate + NADPH  (cytosol)
   Genes: Pc22g03630

195. acetaldehyde:NAD+ oxidoreductase
   acetaldehyde + H2O + NAD(+) → acetate + NADH  (cytosol)
   Genes: Pc06g00180 or Pc12g13660 or Pc14g01040 or Pc14g01080 or Pc16g05830 or Pc20g02350 or Pc21g22810

196. protein formation (mmol/g)
   0.58394 L-alanine + 0.55516 L-arginine + 0.14085 L-asparagine + 0.42254 L-aspartate + 34.99 ATP + 0.14804 L-cysteine + 0.2416 L-glutamine + 0.72479 L-glutamate + 0.62095 glycine + 0.20561 L-histidine + 0.34543 L-isoleucine + 0.69498 L-leucine + 0.62095 L-lysine + 0.44413 L-methionine + 0.27552 L-phenylalanine + 0.42356 L-proline + 0.42356 L-serine + 0.44001 L-threonine + 0.05757 L-tryptophan + 0.19328 L-tyrosine + 0.57572 L-valine → 34.99 ADP + 34.99 phosphate + protein  (cytosol)

197. amino acid pool (mmol/g)
   1.0449 L-alanine + 0.04822 L-2-aminoadipate + 0.20897 L-arginine + 0.27327 L-asparagine + 0.46616 L-aspartate + 0.04019 L-cysteine + 1.3342 L-glutamine + 2.0415 L-glutamate + 0.25719 glycine + 0.22504 L-histidine + 0.10448 L-isoleucine + 0.1286 L-leucine + 0.17682 L-lysine + 0.04019 L-methionine + 0.04019 L-phenylalanine + 0.41392 L-proline + 0.37775 L-serine + 0.24916 L-threonine + 0.01607 L-tryptophan + 0.04822 L-tyrosine + 0.1286 L-valine → amino acid pool  (cytosol)

198. 5,10-methylenetetrahydrofolate:glycine hydroxymethyltransferase
   glycine + H2O + 5,10-methylenetetrahydrofolate ⇌ L-serine + tetrahydrofolate  (cytosol)
   Genes: Pc12g16020

199. L-serine ammonia-lyase
   L-serine → NH3 + pyruvate  (cytosol)
   Genes: Pc13g07300 or Pc16g03260

200. L-serine:pyruvate aminotransferase
   pyruvate + L-serine → 3-hydroxypyruvate + L-alanine  (cytosol)
   Genes: Pc16g02790

201. D-glycerate:NADP+ 2-oxidoreductase
   3-hydroxypyruvate + NADPH ⇌ D-glycerate + NADP(+)  (cytosol)
   Genes: Pc21g03190

202. ATP:(R)-glycerate 3-phosphotransferase
   ATP + D-glycerate → 3-phospho-D-glycerate + ADP  (cytosol)
   Genes: Pc21g20370

203. 3-phospho-D-glycerate:NAD+ 2-oxidoreductase
   3-phospho-D-glycerate + NAD(+) → NADH + 3-phosphonooxypyruvate  (cytosol)
   Genes: Pc20g00530

204. phosphoglycerate kinase
   3-phospho-D-glyceroyl phosphate + ADP ⇌ 3-phospho-D-glycerate + ATP  (cytosol)
   Genes: Pc16g04730

205. phosphoglycerate mutase
   3-phospho-D-glycerate ⇌ 2-phospho-D-glycerate  (cytosol)
   Genes: Pc12g16040

206. 2-phospho-D-glycerate hydro-lyase (phosphoenolpyruvate-forming)
   2-phospho-D-glycerate ⇌ H2O + phosphoenolpyruvate  (cytosol)
   Genes: Pc14g01740

207. pyruvate kinase
   ADP + phosphoenolpyruvate → ATP + pyruvate  (cytosol)
   Genes: Pc18g06000

208. L-alanine:2-oxoglutarate aminotransferase
   2-oxoglutarate + L-alanine ⇌ L-glutamate + pyruvate  (cytosol)
   Genes: Pc12g09430

209. L-glutamate:ammonia ligase (ADP-forming)
   ATP + L-glutamate + NH3 → ADP + L-glutamine + phosphate  (cytosol)
   Genes: Pc22g03070 or Pc12g14940 or Pc20g13560

210. glucosamine-fructose-6-phosphate aminotransferase
   beta-D-fructofuranose 6-phosphate + L-glutamine → D-glucosamine 6-phosphate + L-glutamate  (cytosol)
   Genes: Pc14g01120

211. acetyl-CoA:D-glucosamine-6-phosphate N-acetyltransferase
   acetyl-CoA + D-glucosamine 6-phosphate ⇌ CoA + N-acetyl-D-glucosamine 6-phosphate  (cytosol)
   Genes: Pc22g23800

212. N-acetyl-D-glucosamine-6-phosphate amidohydrolase
   H2O + N-acetyl-D-glucosamine 6-phosphate → acetate + D-glucosamine 6-phosphate  (cytosol)
   Genes: Pc22g10010

213. D-glucosamine-6-phosphate aminohydrolase (ketol isomerizing)
   D-glucosamine 6-phosphate + H2O → beta-D-fructofuranose 6-phosphate + NH3  (cytosol)
   Genes: Pc22g10040

214. transketolase
   D-erythrose 4-phosphate + D-xylulose 5-phosphate ⇌ beta-D-fructofuranose 6-phosphate + D-glyceraldehyde 3-phosphate  (cytosol)
   Genes: Pc13g12450 or Pc13g02010